One subsystem of SRR9220197.asm1 (Gibbons-Lab/2021_microbiome_course_data), a genome-scale metabolic model of an organism or community that the file does not name: 12 reactions and 11 genes.
The model file names no subsystems; reactions are grouped by the subsystem or pathway that their identifiers have in BiGG, VMH, KEGG or MetaCyc, so a group may be only a fragment of its pathway.

reaction | equation | compartment | EC | gene rule | PMID
Folate reductase | Folate + NADPH + H+ => 7,8-Dihydrofolate + NADP+ | cytosol | 1.5.1.3 | k141_62_46 | -
Formate-tetrahydrofolate ligase | ATP + Formate + 5,6,7,8-Tetrahydrofolate => 10-Formyltetrahydrofolate + ADP + Phosphate | cytosol | 6.3.4.3 | k141_21_336 or k141_62_275 | -
Methenyltetrahydrofolate cyclohydrolase | H2O + 5,10-Methenyltetrahydrofolate <=> 10-Formyltetrahydrofolate + H+ | cytosol | 1.5.1.15, 3.5.4.9 | k141_21_336 or k141_62_275 | -
Glycine Cleavage System | Glycine + NAD+ + 5,6,7,8-Tetrahydrofolate => CO2 + 5,10-Methylenetetrahydrofolate + NADH + Ammonium | cytosol | 1.4.4.2, 1.8.1.4, 2.1.2.10 | k141_60_94 or (k141_21_37 and k141_60_94) | -
Methylenetetrahydrofolate dehydrogenase (NADP) | 5,10-Methylenetetrahydrofolate + NADP+ <=> 5,10-Methenyltetrahydrofolate + NADPH | cytosol | 1.5.1.5 | k141_21_336 or k141_62_275 | -
Methenyltetrahydrofolate cyclohydrolase | H2O + 5,10-Methenyltetrahydrofolate => 10-Formyltetrahydrofolate + H+ | cytosol | 1.5.1.15, 3.5.4.9 | k141_21_336 | -
Tetrahydrofolate aminomethyltransferase | H2O + 5,10-Methenyltetrahydrofolate => 5-Formyltetrahydrofolate + H+ | cytosol | 2.1.2.10 | k141_21_91 | -
5 formethyltetrahydrofolate cyclo ligase | 5-Formyltetrahydrofolate + ATP => ADP + 5,10-Methenyltetrahydrofolate + Phosphate | cytosol | 6.3.3.2 | k141_62_154 | -
Methylenetetrahydrofolate dehydrogenase  NAD | 5,10-Methylenetetrahydrofolate + NAD+ => 5,10-Methenyltetrahydrofolate + NADH | cytosol | 1.5.1.15 | k141_21_336 | -
5 10 methylenetetrahydrofolatereductase  NADPH | 2 H+ + 5,10-Methylenetetrahydrofolate + NADPH => 5-Methyltetrahydrofolate + NADP+ | cytosol | 1.5.1.20 | k141_21_240 | -
2-amino-4-hydroxy-6-hydroxymethyldihydropteridine diphosphokinase | 2 Amino 4 hydroxy 6 hydroxymethyl 7 8 dihydropteridine + ATP => 2 Amino 4 hydroxy 6 hydroxymethyl 7 8 dihydropteridine diphosphate + AMP + H+ | cytosol | - | k141_62_23 or k141_62_24 or k141_62_25 | -
Dihydropteroate synthase | 2 Amino 4 hydroxy 6 hydroxymethyl 7 8 dihydropteridine diphosphate + 4-Aminobenzoate => Dihydropteroate + Diphosphate | cytosol | 2.5.1.15 | k141_62_24 | -

Genes: k141_62_24, k141_62_46, k141_62_154, k141_21_336, k141_62_275, k141_60_94, k141_21_37, k141_62_23, k141_62_25, k141_21_240, k141_21_91

Subsystem: Folate Metabolism